A KEGG organism pathway
Organism: Brevundimonas sp. SGAir0440 (Prokaryotes > Bacteria > Alphaproteobacteria > Brevundimonas)
Projected from a reference pathway through KEGG orthologs, so not all of it need apply to this organism.

[Reaction sequence 1]
1) L-Aspartate => Iminoaspartate. L-Aspartate + Oxygen <=> Iminoaspartate + Hydrogen peroxide (R00481, EC 1.4.3.16). Catalysed by L-aspartate oxidase: E7T10_14035.
2) Iminoaspartate => Quinolinate. Quinolinate + 2 H2O + Orthophosphate <=> Iminoaspartate + Glycerone phosphate (R04292, EC 2.5.1.72). Catalysed by quinolinate synthase: nadA (E7T10_14045).
3) Quinolinate => Nicotinate D-ribonucleotide. Nicotinate D-ribonucleotide + Diphosphate + CO2 <=> Quinolinate + 5-Phospho-alpha-D-ribose 1-diphosphate (R03348, EC 2.4.2.19). Catalysed by nicotinate-nucleotide pyrophosphorylase (carboxylating): nadC (E7T10_14030).
4) Nicotinate D-ribonucleotide => Deamino-NAD+. ATP + Nicotinate D-ribonucleotide <=> Diphosphate + Deamino-NAD+ (R03005, EC 2.7.7.18). Catalysed by nicotinate-nucleotide adenylyltransferase: E7T10_00520.
5) Deamino-NAD+ => NAD+. ATP + Deamino-NAD+ + L-Glutamine + H2O <=> AMP + Diphosphate + NAD+ + L-Glutamate (R00257, EC 6.3.5.1). Catalysed by NAD+ synthase (glutamine-hydrolysing): E7T10_00395.

[Reaction sequence 2]
1) Pantothenate => D-4'-Phosphopantothenate. ATP + Pantothenate <=> ADP + D-4'-Phosphopantothenate (R03018, EC 2.7.1.33). Catalysed by type III pantothenate kinase: E7T10_09190.
2) D-4'-Phosphopantothenate => (R)-4'-Phosphopantothenoyl-L-cysteine. CTP + D-4'-Phosphopantothenate + L-Cysteine <=> CMP + Diphosphate + (R)-4'-Phosphopantothenoyl-L-cysteine (R04231, EC 6.3.2.5). Catalysed by phosphopantothenoylcysteine decarboxylase / phosphopantothenate---cysteine ligase: coaBC (E7T10_01855).
3) (R)-4'-Phosphopantothenoyl-L-cysteine => Pantetheine 4'-phosphate. (R)-4'-Phosphopantothenoyl-L-cysteine <=> Pantetheine 4'-phosphate + CO2 (R03269, EC 4.1.1.36). Catalysed by phosphopantothenoylcysteine decarboxylase / phosphopantothenate---cysteine ligase: coaBC.
4) Pantetheine 4'-phosphate => Dephospho-CoA. ATP + Pantetheine 4'-phosphate <=> Diphosphate + Dephospho-CoA (R03035, EC 2.7.7.3). Catalysed by pantetheine-phosphate adenylyltransferase: coaD (E7T10_12495).
5) Dephospho-CoA => CoA. ATP + Dephospho-CoA <=> ADP + CoA (R00130, EC 2.7.1.24). Catalysed by dephospho-CoA kinase: E7T10_01675.

[Reaction sequence 3]
1) IMP => N6-(1,2-Dicarboxyethyl)-AMP. GTP + IMP + L-Aspartate <=> GDP + Orthophosphate + N6-(1,2-Dicarboxyethyl)-AMP (R01135, EC 6.3.4.4). Catalysed by adenylosuccinate synthase: E7T10_05730.
2) N6-(1,2-Dicarboxyethyl)-AMP => AMP. N6-(1,2-Dicarboxyethyl)-AMP <=> Fumarate + AMP (R01083, EC 4.3.2.2). Catalysed by adenylosuccinate lyase: E7T10_13760.
3) AMP => ADP. ATP + AMP <=> 2 ADP (R00127, EC 2.7.4.3). Catalysed by adenylate kinase: E7T10_11275.
4) ADP => ATP. ATP + NDP <=> ADP + Nucleoside triphosphate (R00331, EC 2.7.4.6). Catalysed by nucleoside-diphosphate kinase: E7T10_07830.

[Reaction sequence 4]
1) Octanoyl-[acp] => [Lipoyl-carrier protein E2]-N6-octanoyl-L-lysine. Octanoyl-[acp] + Lipoyl-carrier protein E2 <=> [Lipoyl-carrier protein E2]-N6-octanoyl-L-lysine + Acyl-carrier protein (R12427, EC 2.3.1.181). Catalysed by lipoyl(octanoyl) transferase: lipB (E7T10_08530).
2) [Lipoyl-carrier protein E2]-N6-octanoyl-L-lysine => Enzyme N6-(dihydrolipoyl)lysine. [Lipoyl-carrier protein E2]-N6-octanoyl-L-lysine + [Fe-S] cluster scaffold protein carrying a [4Fe-4S]2+ cluster + 2 S-Adenosyl-L-methionine + 2 Reduced [2Fe-2S] ferredoxin + 8 H+ <=> Enzyme N6-(dihydrolipoyl)lysine + [Fe-S] cluster scaffold protein + 2 Hydrogen sulfide + 4 Fe2+ + 2 L-Methionine + 2 5'-Deoxyadenosine + 2 Oxidized [2Fe-2S] ferredoxin (R12423, EC 2.8.1.8). Catalysed by lipoyl synthase: lipA (E7T10_10180).
3) From the substrate of step 1: Octanoyl-[acp] => [Glycine cleavage system H]-N6-octanoyl-L-lysine. Octanoyl-[acp] + Glycine cleavage system H <=> [Glycine cleavage system H]-N6-octanoyl-L-lysine + Acyl-carrier protein (R12428, EC 2.3.1.181). Catalysed by lipoyl(octanoyl) transferase: lipB.
4) [Glycine cleavage system H]-N6-octanoyl-L-lysine => Dihydrolipoylprotein. [Glycine cleavage system H]-N6-octanoyl-L-lysine + [Fe-S] cluster scaffold protein carrying a [4Fe-4S]2+ cluster + 2 S-Adenosyl-L-methionine + 2 Reduced [2Fe-2S] ferredoxin + 8 H+ <=> Dihydrolipoylprotein + [Fe-S] cluster scaffold protein + 2 Hydrogen sulfide + 4 Fe2+ + 2 L-Methionine + 2 5'-Deoxyadenosine + 2 Oxidized [2Fe-2S] ferredoxin (R12424, EC 2.8.1.8). Catalysed by lipoyl synthase: lipA.

[Reaction sequence 5]
1) L-Glutamate => gamma-L-Glutamyl-L-cysteine. ATP + L-Glutamate + L-Cysteine <=> ADP + Orthophosphate + gamma-L-Glutamyl-L-cysteine (R00894, EC 6.3.2.2). Catalysed by glutamate---cysteine ligase: E7T10_14320.
2) gamma-L-Glutamyl-L-cysteine => Glutathione. ATP + gamma-L-Glutamyl-L-cysteine + Glycine <=> ADP + Orthophosphate + Glutathione (R00497, EC 6.3.2.3). Catalysed by glutathione synthase: gshB (E7T10_01245).

[Reaction sequence 6 (genes listed for only part of it)]
1) L-Glutamate => L-Glutamyl-tRNA(Glu). tRNA(Glu) + L-Glutamate + ATP <=> L-Glutamyl-tRNA(Glu) + Diphosphate + AMP (R05578, EC 6.1.1.17). Catalysed by glutamyl-tRNA synthetase: E7T10_07255, E7T10_09330.
2) L-Glutamyl-tRNA(Glu) => (S)-4-Amino-5-oxopentanoate. Reaction R04109. No gene is listed for this step.
3) (S)-4-Amino-5-oxopentanoate => 5-Aminolevulinate. Reaction R02272. No gene is listed for this step.
4) 5-Aminolevulinate => Porphobilinogen. 2 5-Aminolevulinate <=> Porphobilinogen + 2 H2O (R00036, EC 4.2.1.24). Catalysed by porphobilinogen synthase: hemB (E7T10_09460).
5) Porphobilinogen => Hydroxymethylbilane. 4 Porphobilinogen + H2O <=> Hydroxymethylbilane + 4 Ammonia (R00084, EC 2.5.1.61). Catalysed by hydroxymethylbilane synthase: hemC (E7T10_15565).
6) Hydroxymethylbilane => Uroporphyrinogen III. Hydroxymethylbilane <=> Uroporphyrinogen III + H2O (R03165, EC 4.2.1.75). Catalysed by uroporphyrinogen-III synthase: E7T10_15570.
7) Uroporphyrinogen III => Coproporphyrinogen III. Uroporphyrinogen III <=> Coproporphyrinogen III + 4 CO2 (R03197, EC 4.1.1.37). Catalysed by uroporphyrinogen decarboxylase: E7T10_01655.
8) Coproporphyrinogen III => Protoporphyrinogen IX. Coproporphyrinogen III + Oxygen <=> Protoporphyrinogen IX + 2 CO2 + 2 H2O (R03220, EC 1.3.3.3). Catalysed by coproporphyrinogen III oxidase: hemF (E7T10_12725). Alternatively: Coproporphyrinogen III + 2 S-Adenosyl-L-methionine <=> Protoporphyrinogen IX + 2 CO2 + 2 L-Methionine + 2 5'-Deoxyadenosine (R06895, EC 1.3.98.3). Catalysed by oxygen-independent coproporphyrinogen III oxidase: hemN (E7T10_04490).
9) Protoporphyrinogen IX => Protoporphyrin. Protoporphyrinogen IX + 3 Acceptor <=> Protoporphyrin + 3 Reduced acceptor (R12605, EC 1.3.99.-). Catalysed by protoporphyrinogen IX oxidase: E7T10_01645.
10) Protoporphyrin => Heme. Protoporphyrin + Fe2+ <=> Heme + 2 H+ (R00310, EC 4.98.1.1). Catalysed by protoporphyrin/coproporphyrin ferrochelatase: hemH (E7T10_01650).

[Reaction sequence 7 (genes listed for only part of it)]
1) Malonyl-[acyl-carrier protein] => Malonyl-[acp] methyl ester. Reaction R09543. No gene is listed for this step.
2) Malonyl-[acp] methyl ester => 3-Ketoglutaryl-[acp] methyl ester. Malonyl-[acp] methyl ester + Malonyl-[acyl-carrier protein] <=> 3-Ketoglutaryl-[acp] methyl ester + CO2 + Acyl-carrier protein (R10115, EC 2.3.1.179, 2.3.1.41). Catalysed by 3-oxoacyl-[acyl-carrier-protein] synthase I: fabB (E7T10_02950); 3-oxoacyl-[acyl-carrier-protein] synthase II: fabF (E7T10_08730).
3) 3-Ketoglutaryl-[acp] methyl ester => 3-Hydroxyglutaryl-[acp] methyl ester. 3-Ketoglutaryl-[acp] methyl ester + NADPH + H+ <=> 3-Hydroxyglutaryl-[acp] methyl ester + NADP+ (R10116, EC 1.1.1.100). Catalysed by 3-oxoacyl-[acyl-carrier protein] reductase: E7T10_03450, E7T10_06295, fabG (E7T10_08720).
4) 3-Hydroxyglutaryl-[acp] methyl ester => Enoylglutaryl-[acp] methyl ester. 3-Hydroxyglutaryl-[acp] methyl ester <=> Enoylglutaryl-[acp] methyl ester + H2O (R10117, EC 4.2.1.59). Catalysed by 3-hydroxyacyl-[acyl-carrier-protein] dehydratase: fabZ (E7T10_09300).
5) Enoylglutaryl-[acp] methyl ester => Glutaryl-[acp] methyl ester. Enoylglutaryl-[acp] methyl ester + NADPH + H+ <=> Glutaryl-[acp] methyl ester + NADP+ (R10118, EC 1.3.1.10). Catalysed by enoyl-[acyl-carrier protein] reductase I: E7T10_00455.
6) Glutaryl-[acp] methyl ester => 3-Ketopimeloyl-[acp] methyl ester. Glutaryl-[acp] methyl ester + Malonyl-[acyl-carrier protein] <=> 3-Ketopimeloyl-[acp] methyl ester + CO2 + Acyl-carrier protein (R10119, EC 2.3.1.179, 2.3.1.41). Catalysed by 3-oxoacyl-[acyl-carrier-protein] synthase I: fabB; 3-oxoacyl-[acyl-carrier-protein] synthase II: fabF.
7) 3-Ketopimeloyl-[acp] methyl ester => 3-Hydroxypimeloyl-[acp] methyl ester. 3-Ketopimeloyl-[acp] methyl ester + NADPH + H+ <=> 3-Hydroxypimeloyl-[acp] methyl ester + NADP+ (R10120, EC 1.1.1.100). Catalysed by 3-oxoacyl-[acyl-carrier protein] reductase: E7T10_03450, E7T10_06295, fabG.
8) 3-Hydroxypimeloyl-[acp] methyl ester => Enoylpimeloyl-[acp] methyl ester. 3-Hydroxypimeloyl-[acp] methyl ester <=> Enoylpimeloyl-[acp] methyl ester + H2O (R10121, EC 4.2.1.59). Catalysed by 3-hydroxyacyl-[acyl-carrier-protein] dehydratase: fabZ.
9) Enoylpimeloyl-[acp] methyl ester => Pimeloyl-[acyl-carrier protein] methyl ester. Enoylpimeloyl-[acp] methyl ester + NADPH + H+ <=> Pimeloyl-[acyl-carrier protein] methyl ester + NADP+ (R10122, EC 1.3.1.10). Catalysed by enoyl-[acyl-carrier protein] reductase I: E7T10_00455.
10) Pimeloyl-[acyl-carrier protein] methyl ester => Pimeloyl-[acyl-carrier protein]. Pimeloyl-[acyl-carrier protein] methyl ester + H2O <=> Pimeloyl-[acyl-carrier protein] + Methanol (R09725, EC 3.1.1.85). Catalysed by pimeloyl-[acyl-carrier protein] methyl ester esterase: E7T10_00815.

[Reaction sequence 8 (genes listed for only part of it)]
1) GTP => 2,5-Diamino-6-(5-phospho-D-ribosylamino)pyrimidin-4(3H)-one. GTP + 4 H2O <=> Formate + 2,5-Diamino-6-(5-phospho-D-ribosylamino)pyrimidin-4(3H)-one + 2 Orthophosphate (R00425, EC 3.5.4.25). Catalysed by 3,4-dihydroxy 2-butanone 4-phosphate synthase / GTP cyclohydrolase II: ribB (E7T10_09505).
2) 2,5-Diamino-6-(5-phospho-D-ribosylamino)pyrimidin-4(3H)-one => 5-Amino-6-(5'-phosphoribosylamino)uracil. 2,5-Diamino-6-(5-phospho-D-ribosylamino)pyrimidin-4(3H)-one + H2O <=> 5-Amino-6-(5'-phosphoribosylamino)uracil + Ammonia (R03459, EC 3.5.4.26). Catalysed by diaminohydroxyphosphoribosylaminopyrimidine deaminase / 5-amino-6-(5-phosphoribosylamino)uracil reductase: E7T10_09495, E7T10_15615.
3) 5-Amino-6-(5'-phosphoribosylamino)uracil => 5-Amino-6-(5'-phospho-D-ribitylamino)uracil. 5-Amino-6-(5'-phospho-D-ribitylamino)uracil + NADP+ <=> 5-Amino-6-(5'-phosphoribosylamino)uracil + NADPH + H+ (R03458, EC 1.1.1.193). Catalysed by diaminohydroxyphosphoribosylaminopyrimidine deaminase / 5-amino-6-(5-phosphoribosylamino)uracil reductase: E7T10_09495, E7T10_15615.
4) 5-Amino-6-(5'-phospho-D-ribitylamino)uracil => 5-Amino-6-(1-D-ribitylamino)uracil. Reaction R07280. No gene is listed for this step.
5) New starting compound: D-Ribulose 5-phosphate => L-3,4-Dihydroxybutan-2-one 4-phosphate. D-Ribulose 5-phosphate <=> L-3,4-Dihydroxybutan-2-one 4-phosphate + Formate (R07281, EC 4.1.99.12). Catalysed by 3,4-dihydroxy 2-butanone 4-phosphate synthase / GTP cyclohydrolase II: ribB.
6) 5-Amino-6-(1-D-ribitylamino)uracil + L-3,4-Dihydroxybutan-2-one 4-phosphate => 6,7-Dimethyl-8-(D-ribityl)lumazine. 5-Amino-6-(1-D-ribitylamino)uracil + L-3,4-Dihydroxybutan-2-one 4-phosphate <=> 6,7-Dimethyl-8-(D-ribityl)lumazine + 2 H2O + Orthophosphate (R04457, EC 2.5.1.78). Catalysed by 6,7-dimethyl-8-ribityllumazine synthase: E7T10_09510.
7) 6,7-Dimethyl-8-(D-ribityl)lumazine => Riboflavin. 2 6,7-Dimethyl-8-(D-ribityl)lumazine <=> Riboflavin + 5-Amino-6-(1-D-ribitylamino)uracil (R00066, EC 2.5.1.9). Catalysed by riboflavin synthase: E7T10_09500.
8) Riboflavin => FMN. ATP + Riboflavin <=> ADP + FMN (R00549, EC 2.7.1.26). Catalysed by riboflavin kinase / FMN adenylyltransferase: E7T10_13180.
9) FMN => FAD. ATP + FMN <=> Diphosphate + FAD (R00161, EC 2.7.7.2). Catalysed by riboflavin kinase / FMN adenylyltransferase: E7T10_13180.

[Reaction sequence 9 (genes listed for only part of it)]
1) Chorismate <=> 4-Hydroxybenzoate. Reaction R01302. No gene is listed for this step.
2) 4-Hydroxybenzoate + all-trans-Polyprenyl diphosphate => 4-Hydroxy-3-polyprenylbenzoate. all-trans-Polyprenyl diphosphate + 4-Hydroxybenzoate <=> 4-Hydroxy-3-polyprenylbenzoate + Diphosphate (R05000, EC 2.5.1.39). Catalysed by 4-hydroxybenzoate polyprenyltransferase: E7T10_14555.
3) 4-Hydroxy-3-polyprenylbenzoate => 2-Polyprenylphenol. 2-Polyprenylphenol + CO2 <=> 4-Hydroxy-3-polyprenylbenzoate (R04985, EC 4.1.1.98). Catalysed by 4-hydroxy-3-polyprenylbenzoate decarboxylase: E7T10_06615; flavin prenyltransferase: E7T10_06895.
4) 2-Polyprenylphenol => 2-Polyprenyl-6-hydroxyphenol. Reaction R08768. No gene is listed for this step.
5) 2-Polyprenyl-6-hydroxyphenol => 2-Polyprenyl-6-methoxyphenol. 2-Polyprenyl-6-hydroxyphenol + S-Adenosyl-L-methionine <=> 2-Polyprenyl-6-methoxyphenol + S-Adenosyl-L-homocysteine (R08769, EC 2.1.1.222). Catalysed by 2-polyprenyl-6-hydroxyphenyl methylase / 3-demethylubiquinone-9 3-methyltransferase: ubiG (E7T10_00840).
6) 2-Polyprenyl-6-methoxyphenol => 2-Methoxy-6-all-trans-polyprenyl-1,4-benzoquinol. 2-Polyprenyl-6-methoxyphenol + Oxygen <=> 2-Methoxy-6-all-trans-polyprenyl-1,4-benzoquinol + H2O (R12658, EC 1.14.13.-). Catalysed by 2-octaprenyl-6-methoxyphenol hydroxylase: E7T10_01995.
7) 2-Methoxy-6-all-trans-polyprenyl-1,4-benzoquinol => 5-Methoxy-2-methyl-3-(all-trans-polyprenyl)benzene-1,4-diol. S-Adenosyl-L-methionine + 2-Methoxy-6-all-trans-polyprenyl-1,4-benzoquinol <=> S-Adenosyl-L-homocysteine + 5-Methoxy-2-methyl-3-(all-trans-polyprenyl)benzene-1,4-diol (R09737, EC 2.1.1.201). Catalysed by demethylmenaquinone methyltransferase / 2-methoxy-6-polyprenyl-1,4-benzoquinol methylase: ubiE (E7T10_01380).
8) 5-Methoxy-2-methyl-3-(all-trans-polyprenyl)benzene-1,4-diol => 3-Demethylubiquinol. 5-Methoxy-2-methyl-3-(all-trans-polyprenyl)benzene-1,4-diol + Reduced acceptor + Oxygen <=> 3-Demethylubiquinol + Acceptor + H2O (R12067, EC 1.14.99.60). Catalysed by 3-demethoxyubiquinol 3-hydroxylase: E7T10_04135.
9) 3-Demethylubiquinol => Ubiquinol. S-Adenosyl-L-methionine + 3-Demethylubiquinol <=> S-Adenosyl-L-homocysteine + Ubiquinol (R12657, EC 2.1.1.64). Catalysed by 2-polyprenyl-6-hydroxyphenyl methylase / 3-demethylubiquinone-9 3-methyltransferase: ubiG.

[Reaction sequence 10 (genes listed for only part of it)]
1) GTP => 2,5-Diamino-6-(5-phospho-D-ribosylamino)pyrimidin-4(3H)-one. Reaction R00425 (ribB), as in step 1 of reaction sequence 8.
2) 2,5-Diamino-6-(5-phospho-D-ribosylamino)pyrimidin-4(3H)-one => Dihydroneopterin phosphate. Reaction R11072. No gene is listed for this step.
3) Dihydroneopterin phosphate => 7,8-Dihydroneopterin. Reaction R04621. No gene is listed for this step.
4) 7,8-Dihydroneopterin => 6-(Hydroxymethyl)-7,8-dihydropterin. 7,8-Dihydroneopterin <=> Glycolaldehyde + 6-(Hydroxymethyl)-7,8-dihydropterin (R03504, EC 4.1.2.25). Catalysed by 7,8-dihydroneopterin aldolase/epimerase/oxygenase: folB (E7T10_13365).
5) 6-(Hydroxymethyl)-7,8-dihydropterin => 6-Hydroxymethyl-7,8-dihydropterin diphosphate. ATP + 6-(Hydroxymethyl)-7,8-dihydropterin <=> AMP + 6-Hydroxymethyl-7,8-dihydropterin diphosphate (R03503, EC 2.7.6.3). Catalysed by 2-amino-4-hydroxy-6-hydroxymethyldihydropteridine diphosphokinase: folK (E7T10_09880).
6) From the product of step 4: 6-(Hydroxymethyl)-7,8-dihydropterin => Dihydropteroate. 6-(Hydroxymethyl)-7,8-dihydropterin + 4-Aminobenzoate <=> Dihydropteroate + H2O (R03066, EC 2.5.1.15). Catalysed by dihydropteroate synthase: folP (E7T10_14840).
7) From the product of step 5: 6-Hydroxymethyl-7,8-dihydropterin diphosphate => Dihydropteroate. 6-Hydroxymethyl-7,8-dihydropterin diphosphate + 4-Aminobenzoate <=> Diphosphate + Dihydropteroate (R03067, EC 2.5.1.15). Catalysed by dihydropteroate synthase: folP.
8) Dihydropteroate => Dihydrofolate. ATP + Dihydropteroate + L-Glutamate <=> ADP + Orthophosphate + Dihydrofolate (R02237, EC 6.3.2.12, 6.3.2.17). Catalysed by dihydrofolate synthase / folylpolyglutamate synthase: E7T10_04000.
9) Dihydrofolate <=> Tetrahydrofolate. Tetrahydrofolate + NAD+ <=> Dihydrofolate + NADH + H+ (R00936, EC 1.5.1.3). Catalysed by dihydrofolate reductase: E7T10_10015. Alternatively: Tetrahydrofolate + NADP+ <=> Dihydrofolate + NADPH + H+ (R00939, EC 1.5.1.3). Catalysed by dihydrofolate reductase: E7T10_10015.

[Reaction sequence 11]
1) L-Glutamine => Carbamoyl phosphate. 2 ATP + L-Glutamine + HCO3- + H2O <=> 2 ADP + Orthophosphate + L-Glutamate + Carbamoyl phosphate (R00575, EC 6.3.5.5). Catalysed by carbamoyl-phosphate synthase large subunit: carB (E7T10_13935); carbamoyl-phosphate synthase small subunit: E7T10_14660.
2) Carbamoyl phosphate => N-Carbamoyl-L-aspartate. Carbamoyl phosphate + L-Aspartate <=> Orthophosphate + N-Carbamoyl-L-aspartate (R01397, EC 2.1.3.2). Catalysed by aspartate carbamoyltransferase catalytic subunit: E7T10_11020.
3) N-Carbamoyl-L-aspartate => (S)-Dihydroorotate. (S)-Dihydroorotate + H2O <=> N-Carbamoyl-L-aspartate (R01993, EC 3.5.2.3). Catalysed by dihydroorotase: E7T10_06325, E7T10_11025.
4) (S)-Dihydroorotate => Orotate. (S)-Dihydroorotate + Quinone <=> Orotate + Hydroquinone (R01868, EC 1.3.5.2). Catalysed by dihydroorotate dehydrogenase: E7T10_14385.
5) Orotate + 5-Phospho-alpha-D-ribose 1-diphosphate => Orotidine 5'-phosphate. Orotidine 5'-phosphate + Diphosphate <=> Orotate + 5-Phospho-alpha-D-ribose 1-diphosphate (R01870, EC 2.4.2.10). Catalysed by orotate phosphoribosyltransferase: pyrE (E7T10_09860).
6) Orotidine 5'-phosphate => UMP. Orotidine 5'-phosphate <=> UMP + CO2 (R00965, EC 4.1.1.23). Catalysed by orotidine-5'-phosphate decarboxylase: pyrF (E7T10_00670).

[Reaction sequence 12 (genes listed for only part of it)]
1) L-Glutamyl-tRNA(Glu) => (S)-4-Amino-5-oxopentanoate. Reaction R04109. No gene is listed for this step.
2) (S)-4-Amino-5-oxopentanoate => 5-Aminolevulinate. Reaction R02272. No gene is listed for this step.
3) 5-Aminolevulinate => Porphobilinogen. Reaction R00036 (hemB), as in step 4 of reaction sequence 6.
4) Porphobilinogen => Hydroxymethylbilane. Reaction R00084 (hemC), as in step 5 of reaction sequence 6.
5) Hydroxymethylbilane => Uroporphyrinogen III. Reaction R03165 (E7T10_15570), as in step 6 of reaction sequence 6.
6) Uroporphyrinogen III => Precorrin 2. 2 S-Adenosyl-L-methionine + Uroporphyrinogen III <=> 2 S-Adenosyl-L-homocysteine + Precorrin 2 (R03194, EC 2.1.1.107). Catalysed by uroporphyrin-III C-methyltransferase / precorrin-2 dehydrogenase / sirohydrochlorin ferrochelatase: cobA (E7T10_06120).
7) Precorrin 2 => Sirohydrochlorin. Precorrin 2 + NAD+ <=> Sirohydrochlorin + NADH + H+ (R03947, EC 1.3.1.76). Catalysed by uroporphyrin-III C-methyltransferase / precorrin-2 dehydrogenase / sirohydrochlorin ferrochelatase: cobA.
8) Sirohydrochlorin => Siroheme. Siroheme + 2 H+ <=> Fe2+ + Sirohydrochlorin (R02864, EC 4.99.1.4). Catalysed by uroporphyrin-III C-methyltransferase / precorrin-2 dehydrogenase / sirohydrochlorin ferrochelatase: cobA.

[Reaction sequence 13 (genes listed for only part of it)]
1) Sulfur-carrier protein => Adenylyl-[sulfur-carrier protein]. Reaction R07459. No gene is listed for this step.
2) Adenylyl-[sulfur-carrier protein] => Thiocarboxy-[sulfur-carrier protein]. Reaction R07461. No gene is listed for this step.
3) New starting compound: Glycine => Iminoglycine. Glycine + Oxygen <=> Iminoglycine + Hydrogen peroxide (R07463, EC 1.4.3.19). Catalysed by glycine oxidase: E7T10_08230.
4) 1-Deoxy-D-xylulose 5-phosphate + Iminoglycine + Thiocarboxy-[sulfur-carrier protein] => 2-[(2R,5Z)-2-Carboxy-4-methylthiazol-5(2H)-ylidene]ethyl phosphate. 1-Deoxy-D-xylulose 5-phosphate + Iminoglycine + Thiocarboxy-[sulfur-carrier protein] <=> 2-[(2R,5Z)-2-Carboxy-4-methylthiazol-5(2H)-ylidene]ethyl phosphate + Sulfur-carrier protein + 2 H2O (R10247, EC 2.8.1.10). Catalysed by thiazole synthase: E7T10_08085.
5) 2-[(2R,5Z)-2-Carboxy-4-methylthiazol-5(2H)-ylidene]ethyl phosphate => 2-(2-Carboxy-4-methylthiazol-5-yl)ethyl phosphate. Reaction R09977. No gene is listed for this step.
6) New starting compound: Aminoimidazole ribotide => 4-Amino-2-methyl-5-(phosphooxymethyl)pyrimidine. Aminoimidazole ribotide + S-Adenosyl-L-methionine <=> 4-Amino-2-methyl-5-(phosphooxymethyl)pyrimidine + 5'-Deoxyadenosine + L-Methionine + Formate + CO (R03472, EC 4.1.99.17). Catalysed by phosphomethylpyrimidine synthase: thiC (E7T10_15080).
7) 4-Amino-2-methyl-5-(phosphooxymethyl)pyrimidine => 4-Amino-5-hydroxymethyl-2-methylpyrimidine diphosphate. ATP + 4-Amino-2-methyl-5-(phosphooxymethyl)pyrimidine <=> ADP + 4-Amino-5-hydroxymethyl-2-methylpyrimidine diphosphate (R04509, EC 2.7.4.7). Catalysed by hydroxymethylpyrimidine/phosphomethylpyrimidine kinase: thiD (E7T10_14825).
8) 4-Amino-5-hydroxymethyl-2-methylpyrimidine diphosphate + 2-(2-Carboxy-4-methylthiazol-5-yl)ethyl phosphate => Thiamin monophosphate. 4-Amino-5-hydroxymethyl-2-methylpyrimidine diphosphate + 2-(2-Carboxy-4-methylthiazol-5-yl)ethyl phosphate <=> Thiamin monophosphate + Diphosphate + CO2 (R10712, EC 2.5.1.3). Catalysed by thiamine-phosphate pyrophosphorylase: E7T10_01575, thiE (E7T10_06975).
9) Thiamin monophosphate => Thiamin diphosphate. ATP + Thiamin monophosphate <=> ADP + Thiamin diphosphate (R00617, EC 2.7.4.16). Catalysed by thiamine-monophosphate kinase: thiL (E7T10_09520).

[Reaction sequence 14 (genes listed for only part of it)]
1) D-Erythrose 4-phosphate <=> 4-Phospho-D-erythronate. Reaction R01825. No gene is listed for this step.
2) 4-Phospho-D-erythronate <=> 2-Oxo-3-hydroxy-4-phosphobutanoate. Reaction R04210. No gene is listed for this step.
3) 2-Oxo-3-hydroxy-4-phosphobutanoate <=> O-Phospho-4-hydroxy-L-threonine. O-Phospho-4-hydroxy-L-threonine + 2-Oxoglutarate <=> 2-Oxo-3-hydroxy-4-phosphobutanoate + L-Glutamate (R05085, EC 2.6.1.52). Catalysed by phosphoserine aminotransferase: E7T10_05725.
4) O-Phospho-4-hydroxy-L-threonine => 2-Amino-3-oxo-4-phosphonooxybutyrate. O-Phospho-4-hydroxy-L-threonine + NAD+ <=> 2-Amino-3-oxo-4-phosphonooxybutyrate + NADH + H+ (R05681, EC 1.1.1.262). Catalysed by 4-hydroxythreonine-4-phosphate dehydrogenase: pdxA (E7T10_08765).
5) 2-Amino-3-oxo-4-phosphonooxybutyrate => 3-Amino-2-oxopropyl phosphate. 2-Amino-3-oxo-4-phosphonooxybutyrate <=> 3-Amino-2-oxopropyl phosphate + CO2 (R07406, EC 1.1.1.262). Catalysed by 4-hydroxythreonine-4-phosphate dehydrogenase: pdxA.
6) 3-Amino-2-oxopropyl phosphate => Pyridoxine phosphate. 3-Amino-2-oxopropyl phosphate + 1-Deoxy-D-xylulose 5-phosphate <=> Pyridoxine phosphate + Orthophosphate + 2 H2O (R05838, EC 2.6.99.2). Catalysed by pyridoxine 5-phosphate synthase: E7T10_09855.
7) Pyridoxine phosphate => Pyridoxal phosphate. Pyridoxine phosphate + Oxygen <=> Hydrogen peroxide + Pyridoxal phosphate (R00278, EC 1.4.3.5). Catalysed by pyridoxamine 5'-phosphate oxidase: pdxH (E7T10_07005).

[Reaction sequence 15 (genes listed for only part of it)]
1) L-Tryptophan => L-Formylkynurenine. L-Tryptophan + Oxygen <=> L-Formylkynurenine (R00678, EC 1.13.11.11). Catalysed by tryptophan 2,3-dioxygenase: E7T10_01300.
2) L-Formylkynurenine => L-Kynurenine. L-Formylkynurenine + H2O <=> Formate + L-Kynurenine (R01959, EC 3.5.1.9). Catalysed by arylformamidase: E7T10_04990.
3) L-Kynurenine => 3-Hydroxy-L-kynurenine. Reaction R01960. No gene is listed for this step.
4) 3-Hydroxy-L-kynurenine => 3-Hydroxyanthranilate. Reaction R02668. No gene is listed for this step.
5) 3-Hydroxyanthranilate => 2-Amino-3-carboxymuconate semialdehyde. Reaction R02665. No gene is listed for this step.
6) 2-Amino-3-carboxymuconate semialdehyde => Quinolinate. Quinolinate + H2O <=> 2-Amino-3-carboxymuconate semialdehyde (R04293). Non-enzymatic.
7) Quinolinate => Nicotinate D-ribonucleotide. Reaction R03348 (nadC), as in step 3 of reaction sequence 1.
8) Nicotinate D-ribonucleotide => Deamino-NAD+. Reaction R03005 (E7T10_00520), as in step 4 of reaction sequence 1.
9) Deamino-NAD+ => NAD+. Reaction R00257 (E7T10_00395), as in step 5 of reaction sequence 1.

[Reaction sequence 16 (genes listed for only part of it)]
1) L-Valine <=> 3-Methyl-2-oxobutanoic acid. L-Valine + 2-Oxoglutarate <=> 3-Methyl-2-oxobutanoic acid + L-Glutamate (R01214, EC 2.6.1.42). Catalysed by branched-chain amino acid aminotransferase: E7T10_05985.
2) 3-Methyl-2-oxobutanoic acid => 2-Dehydropantoate. 5,10-Methylenetetrahydrofolate + 3-Methyl-2-oxobutanoic acid + H2O <=> Tetrahydrofolate + 2-Dehydropantoate (R01226, EC 2.1.2.11). Catalysed by 3-methyl-2-oxobutanoate hydroxymethyltransferase: panB (E7T10_11580).
3) 2-Dehydropantoate => (R)-Pantoate. Reaction R02472. No gene is listed for this step.
4) New starting compound: L-Aspartate => beta-Alanine. L-Aspartate <=> beta-Alanine + CO2 (R00489, EC 4.1.1.11). Catalysed by aspartate 1-decarboxylase: E7T10_13620.
5) (R)-Pantoate + beta-Alanine => Pantothenate. ATP + (R)-Pantoate + beta-Alanine <=> AMP + Diphosphate + Pantothenate (R02473, EC 6.3.2.1). Catalysed by pantoate--beta-alanine ligase: E7T10_08695.

[Reaction sequence 17 (genes listed for only part of it)]
1) UMP <=> UDP. ATP + UMP <=> ADP + UDP (R00158, EC 2.7.4.22). Catalysed by uridylate kinase: E7T10_09255.
2) UDP <=> UTP. ATP + UDP <=> ADP + UTP (R00156, EC 2.7.4.6). Catalysed by nucleoside-diphosphate kinase: E7T10_07830.
3) UTP => CTP. Reaction R00571 or R00573. No gene is listed for this step.
4) CTP <=> CDP. ATP + CDP <=> ADP + CTP (R00570, EC 2.7.4.6). Catalysed by nucleoside-diphosphate kinase: E7T10_07830.

[Further reactions]
  Hydrogenobyrinate a,c diamide => Cob(II)yrinate a,c diamide. Hydrogenobyrinate a,c diamide + Cobalt ion + ATP + H2O <=> Cob(II)yrinate a,c diamide + Orthophosphate + ADP + H+ (R05227, EC 6.6.1.2). Catalysed by cobaltochelatase CobS: cobS (E7T10_10580); cobaltochelatase CobT: cobT (E7T10_03025).
  Demethylmenaquinol => Menaquinol. Demethylmenaquinol + S-Adenosyl-L-methionine <=> Menaquinol + S-Adenosyl-L-homocysteine (R09736, EC 2.1.1.163). Catalysed by demethylmenaquinone methyltransferase / 2-methoxy-6-polyprenyl-1,4-benzoquinol methylase: ubiE.
  Cob(II)yrinate a,c diamide => Adenosyl cobyrinate a,c diamide. 2 ATP + 2 Cob(II)yrinate a,c diamide + [Reduced NADPH---hemoprotein reductase] <=> 2 Triphosphate + 2 Adenosyl cobyrinate a,c diamide + [Oxidized NADPH---hemoprotein reductase] (R12184, EC 2.5.1.17). Catalysed by cob(I)alamin adenosyltransferase: E7T10_01470.
  Coproporphyrin III => Fe-coproporphyrin III. Fe-coproporphyrin III + 2 H+ <=> Coproporphyrin III + Fe2+ (R11329, EC 4.99.1.9). Catalysed by protoporphyrin/coproporphyrin ferrochelatase: hemH.
  Glycine => 5-Aminolevulinate. Succinyl-CoA + Glycine <=> 5-Aminolevulinate + CoA + CO2 (R00830, EC 2.3.1.37). Catalysed by 5-aminolevulinate synthase: hemA (E7T10_09470).
  D-Glucose 1-phosphate => UDP-glucose. UTP + D-Glucose 1-phosphate <=> Diphosphate + UDP-glucose (R00289, EC 2.7.7.9). Catalysed by UTP--glucose-1-phosphate uridylyltransferase: galU (E7T10_00450).
  UDP-glucose => UDP-glucuronate. UDP-glucose + H2O + 2 NAD+ <=> UDP-glucuronate + 2 NADH + 2 H+ (R00286, EC 1.1.1.22). Catalysed by UDPglucose 6-dehydrogenase: E7T10_13195.
  Dethiobiotin => Biotin. Dethiobiotin + Sulfur donor + 2 S-Adenosyl-L-methionine + 2 e- + 2 H+ <=> Biotin + 2 L-Methionine + 2 5'-Deoxyadenosine (R01078, EC 2.8.1.6). Catalysed by biotin synthase: bioB (E7T10_03485).
  5,10-Methylenetetrahydrofolate <=> 5,10-Methenyltetrahydrofolate. 5,10-Methylenetetrahydrofolate + NADP+ <=> 5,10-Methenyltetrahydrofolate + NADPH (R01220, EC 1.5.1.5). Catalysed by methylenetetrahydrofolate dehydrogenase (NADP+) / methenyltetrahydrofolate cyclohydrolase: folD (E7T10_08875).
  5,10-Methenyltetrahydrofolate <=> 10-Formyltetrahydrofolate. 5,10-Methenyltetrahydrofolate + H2O <=> 10-Formyltetrahydrofolate + H+ (R01655, EC 3.5.4.9). Catalysed by methylenetetrahydrofolate dehydrogenase (NADP+) / methenyltetrahydrofolate cyclohydrolase: folD.
  Chorismate => 4-Amino-4-deoxychorismate. Chorismate + L-Glutamine <=> 4-Amino-4-deoxychorismate + L-Glutamate (R01716, EC 2.6.1.85). Catalysed by para-aminobenzoate synthetase component I: E7T10_03620.
  Phylloquinone => Phylloquinol. Phylloquinone + NADH + H+ <=> Phylloquinol + NAD+ (R03816, EC 1.6.5.2). Catalysed by NAD(P)H dehydrogenase (quinone): wrbA (E7T10_10195).
  Heme => Heme O. Heme + H2O + trans,trans-Farnesyl diphosphate <=> Heme O + Diphosphate (R07411, EC 2.5.1.141). Catalysed by heme o synthase: E7T10_14525.
  Heme O => Heme A. Heme O + H2O + 2 Acceptor <=> Heme A + 2 Reduced acceptor (R07412, EC 1.17.99.9). Catalysed by heme a synthase: E7T10_09585.
  GTP => 7,8-Dihydroneopterin 3'-triphosphate. GTP + H2O <=> 7,8-Dihydroneopterin 3'-triphosphate + Formate (R00424, EC 3.5.4.16). Catalysed by GTP cyclohydrolase IA: folE (E7T10_00155), folE (E7T10_06645).
  7,8-Dihydroneopterin 3'-triphosphate => 6-Pyruvoyltetrahydropterin. 7,8-Dihydroneopterin 3'-triphosphate <=> 6-Pyruvoyltetrahydropterin + Triphosphate (R04286, EC 4.2.3.12). Catalysed by 6-pyruvoyltetrahydropterin/6-carboxytetrahydropterin synthase: E7T10_07095.
  4-Methyl-5-(2-phosphooxyethyl)thiazole + 4-Amino-5-hydroxymethyl-2-methylpyrimidine diphosphate => Thiamin monophosphate. 4-Amino-5-hydroxymethyl-2-methylpyrimidine diphosphate + 4-Methyl-5-(2-phosphooxyethyl)thiazole <=> Diphosphate + Thiamin monophosphate (R03223, EC 2.5.1.3). Catalysed by thiamine-phosphate pyrophosphorylase: E7T10_01575, thiE.
  Menaquinone => Menaquinol. Menaquinone + H+ + NADH <=> Menaquinol + NAD+ (R02964, EC 1.6.5.2). Catalysed by NAD(P)H dehydrogenase (quinone): wrbA.
  NAD+ => NADP+. ATP + NAD+ <=> ADP + NADP+ (R00104, EC 2.7.1.23). Catalysed by NAD+ kinase: E7T10_08255.
  Dihydrofolate <=> Folate. Dihydrofolate + NAD+ <=> Folate + NADH + H+ (R02235, EC 1.5.1.3). Catalysed by dihydrofolate reductase: E7T10_10015.
  Folate => Tetrahydrofolate. Tetrahydrofolate + 2 NAD+ <=> Folate + 2 NADH + 2 H+ (R00937, EC 1.5.1.3). Catalysed by dihydrofolate reductase: E7T10_10015.
  Tetrahydrofolate <=> THF-L-glutamate. ATP + Tetrahydrofolate + L-Glutamate <=> ADP + Orthophosphate + THF-L-glutamate (R00942, EC 6.3.2.17). Catalysed by dihydrofolate synthase / folylpolyglutamate synthase: E7T10_04000.
  Folate => Tetrahydrofolate. Tetrahydrofolate + 2 NADP+ <=> Folate + 2 NADPH + 2 H+ (R00940, EC 1.5.1.3). Catalysed by dihydrofolate reductase: E7T10_10015.
  Dihydrofolate <=> Folate. Dihydrofolate + NADP+ <=> Folate + NADPH + H+ (R02236, EC 1.5.1.3). Catalysed by dihydrofolate reductase: E7T10_10015.
  UDP-glucuronate <=> UDP-D-galacturonate (R01385, EC 5.1.3.6). Catalysed by UDP-glucuronate 4-epimerase: E7T10_13200.
  4-Amino-5-hydroxymethyl-2-methylpyrimidine => 4-Amino-2-methyl-5-(phosphooxymethyl)pyrimidine. ATP + 4-Amino-5-hydroxymethyl-2-methylpyrimidine <=> ADP + 4-Amino-2-methyl-5-(phosphooxymethyl)pyrimidine (R03471, EC 2.7.1.49). Catalysed by hydroxymethylpyrimidine/phosphomethylpyrimidine kinase: thiD.
  Enzyme N6-(dihydrolipoyl)lysine <=> Enzyme N6-(lipoyl)lysine. Enzyme N6-(dihydrolipoyl)lysine + NAD+ <=> Enzyme N6-(lipoyl)lysine + NADH + H+ (R07618, EC 1.8.1.4). Catalysed by dihydrolipoyl dehydrogenase: lpdA (E7T10_02135), lpdA (E7T10_03560), lpdA (E7T10_10115).
  L-Methionine => S-Adenosyl-L-methionine. Orthophosphate + Diphosphate + S-Adenosyl-L-methionine <=> ATP + L-Methionine + H2O (R00177, EC 2.5.1.6). Catalysed by S-adenosylmethionine synthetase: E7T10_15605.
  Nicotinamide => Nicotinate. Nicotinamide + H2O <=> Nicotinate + Ammonia (R01268, EC 3.5.1.19). Catalysed by nicotinamidase/pyrazinamidase: E7T10_06480.
  Nicotinate => Nicotinate D-ribonucleotide. Nicotinate D-ribonucleotide + Diphosphate + ADP + Orthophosphate <=> Nicotinate + 5-Phospho-alpha-D-ribose 1-diphosphate + ATP + H2O + H+ (R01724, EC 6.3.4.21). Catalysed by nicotinate phosphoribosyltransferase: E7T10_07705.
  Cob(I)alamin => Cobamide coenzyme. ATP + Cob(I)alamin <=> Triphosphate + Cobamide coenzyme (R01492, EC 2.5.1.17). Catalysed by cob(I)alamin adenosyltransferase: E7T10_01470.
  3-(4-Hydroxyphenyl)pyruvate => Homogentisate. 3-(4-Hydroxyphenyl)pyruvate + Oxygen <=> Homogentisate + CO2 (R02521, EC 1.13.11.27). Catalysed by 4-hydroxyphenylpyruvate dioxygenase: hppD (E7T10_04110).
  L-Cysteine => [Enzyme]-S-sulfanylcysteine. [Enzyme]-cysteine + L-Cysteine <=> [Enzyme]-S-sulfanylcysteine + L-Alanine (R07460, EC 2.8.1.7). Catalysed by cysteine desulfurase: E7T10_10500.
  7,8-Dihydrobiopterin => Tetrahydrobiopterin. Tetrahydrobiopterin + NADP+ <=> 7,8-Dihydrobiopterin + NADPH + H+ (R11765, EC 1.5.1.3). Catalysed by dihydrofolate reductase: E7T10_10015.
  THF-polyglutamate <=> THF-polyglutamate. ATP + THF-polyglutamate(n) + L-Glutamate <=> ADP + Orthophosphate + THF-polyglutamate(n+1) (R04241, EC 6.3.2.17). Catalysed by dihydrofolate synthase / folylpolyglutamate synthase: E7T10_04000.

Name of this pathway: Biosynthesis of cofactors - Brevundimonas sp. SGAir0440
KEGG pathway brev01240
Class: Pathway map

[Modules complete in this genome]
  Adenine ribonucleotide biosynthesis, IMP => ADP,ATP (M00049)
  NAD biosynthesis, aspartate => quinolinate => NAD (M00115)
  Glutathione biosynthesis, glutamate => glutathione (M00118)
  Coenzyme A biosynthesis, pantothenate => CoA (M00120)
  Lipoic acid biosynthesis, plants and bacteria, octanoyl-ACP => dihydrolipoyl-E2/H (M00881)
